Metabolic pathways - Malassezia restricta (part 5 of 7)
KEGG pathway mrt01100
Organism: Malassezia restricta (Eukaryotes > Fungi > Basidiomycetes > Malasseziomycetes)
Derived from the reference map by orthology, which does not show that the pathway is active here.

Further reactions:
L-Glyceraldehyde <=> Glycerol. L-Glyceraldehyde + NADPH + H+ <=> Glycerol + NADP+ (R10563, EC 1.1.1.372). Catalysed by L-glyceraldehyde reductase: MRET_4251.
[Lipoyl-carrier protein E2]-N6-octanoyl-L-lysine <=> Enzyme N6-(dihydrolipoyl)lysine. [Lipoyl-carrier protein E2]-N6-octanoyl-L-lysine + [Fe-S] cluster scaffold protein carrying a [4Fe-4S]2+ cluster + 2 S-Adenosyl-L-methionine + 2 Reduced [2Fe-2S] ferredoxin + 8 H+ <=> Enzyme N6-(dihydrolipoyl)lysine + [Fe-S] cluster scaffold protein + 2 Hydrogen sulfide + 4 Fe2+ + 2 L-Methionine + 2 5'-Deoxyadenosine + 2 Oxidized [2Fe-2S] ferredoxin (R12423, EC 2.8.1.8). Catalysed by lipoyl synthase: MRET_2522.
2,5-Dioxopentanoate <=> 2-Oxoglutarate. 2,5-Dioxopentanoate + NADP+ + H2O <=> 2-Oxoglutarate + NADPH + H+ (R00264, EC 1.2.1.3). Catalysed by aldehyde dehydrogenase (NAD+): MRET_3625.
GMP <=> Guanosine. GMP + H2O <=> Guanosine + Orthophosphate (R01227, EC 3.1.3.5). Catalysed by 5'-nucleotidase: MRET_2336.
5-(2-Hydroxyethyl)-4-methylthiazole <=> 4-Methyl-5-(2-phosphooxyethyl)thiazole. ATP + 5-(2-Hydroxyethyl)-4-methylthiazole <=> ADP + 4-Methyl-5-(2-phosphooxyethyl)thiazole (R04448, EC 2.7.1.50). Catalysed by thiamine-phosphate diphosphorylase / hydroxyethylthiazole kinase: MRET_1062.
4-Amino-5-hydroxymethyl-2-methylpyrimidine <=> 4-Amino-2-methyl-5-(phosphooxymethyl)pyrimidine. ATP + 4-Amino-5-hydroxymethyl-2-methylpyrimidine <=> ADP + 4-Amino-2-methyl-5-(phosphooxymethyl)pyrimidine (R03471, EC 2.7.1.49). Catalysed by hydroxymethylpyrimidine/phosphomethylpyrimidine kinase / thiaminase: MRET_4025.
4-Amino-5-hydroxymethyl-2-methylpyrimidine diphosphate + 4-Methyl-5-(2-phosphooxyethyl)thiazole <=> Thiamin monophosphate. 4-Amino-5-hydroxymethyl-2-methylpyrimidine diphosphate + 4-Methyl-5-(2-phosphooxyethyl)thiazole <=> Diphosphate + Thiamin monophosphate (R03223, EC 2.5.1.3). Catalysed by thiamine-phosphate diphosphorylase / hydroxyethylthiazole kinase: MRET_1062.
Phenylpyruvate <=> L-Phenylalanine. L-Phenylalanine + 2-Oxoglutarate <=> Phenylpyruvate + L-Glutamate (R00694, EC 2.6.1.1, 2.6.1.9). Catalysed by histidinol-phosphate aminotransferase: MRET_2463; aspartate aminotransferase, cytoplasmic: MRET_0908; aspartate aminotransferase, mitochondrial: MRET_2638.
Choline phosphate <=> CDP-choline. CTP + Choline phosphate <=> Diphosphate + CDP-choline (R01890, EC 2.7.7.15). Catalysed by choline-phosphate cytidylyltransferase: MRET_3169.
CDP-ethanolamine <=> Phosphatidylethanolamine. CDP-ethanolamine + 1,2-Diacyl-sn-glycerol <=> CMP + Phosphatidylethanolamine (R02057, EC 2.7.8.1). Catalysed by ethanolaminephosphotransferase: MRET_0494.
L-Glutamate 5-semialdehyde <=> L-Glutamate. L-Glutamate 5-semialdehyde + NADP+ + H2O <=> L-Glutamate + NADPH + H+ (R13148, EC 1.2.1.88). Catalysed by 1-pyrroline-5-carboxylate dehydrogenase: MRET_4089.
O-Acetyl-L-serine + Hydrogen sulfide <=> L-Cysteine. O-Acetyl-L-serine + Hydrogen sulfide <=> L-Cysteine + Acetate (R00897, EC 2.5.1.47). Catalysed by cysteine synthase: MRET_0689, MRET_2195; O-acetylhomoserine/O-acetylserine sulfhydrylase: MRET_1526.
N-Acylsphingosine <=> Glucosylceramide. UDP-glucose + N-Acylsphingosine <=> UDP + Glucosylceramide (R01497, EC 2.4.1.80). Catalysed by ceramide glucosyltransferase: MRET_1280.
D-Glucose 1-phosphate <=> D-Glucose 6-phosphate (R08639, EC 5.4.2.2). Catalysed by phosphoglucomutase: MRET_2989.
UDP-alpha-D-galactose <=> UDP-alpha-D-galactofuranose (R00505, EC 5.4.99.9). Catalysed by UDP-galactopyranose mutase: MRET_2855.
Hexadecanoic acid <=> Palmitoyl-CoA. ATP + Hexadecanoic acid + CoA <=> AMP + Palmitoyl-CoA + Diphosphate (R01280, EC 6.2.1.3). Catalysed by long-chain-fatty-acid---CoA ligase: MRET_0382, MRET_1189.
Ubiquinone + NADH + H+ => Ubiquinol + NAD+. Ubiquinone + NADH + H+ + 4 H+ <=> Ubiquinol + NAD+ + 4 H+ (R11945, EC 7.1.1.2). Catalysed by NADH-ubiquinone oxidoreductase chain 1: nad1 (D9L16_mgp10); NADH-ubiquinone oxidoreductase chain 2: nad2 (D9L16_mgp15); NADH-ubiquinone oxidoreductase chain 3: nad3 (D9L16_mgp14); NADH-ubiquinone oxidoreductase chain 4: nad4 (D9L16_mgp05); NADH-ubiquinone oxidoreductase chain 4L: nad4L (D9L16_mgp09); NADH-ubiquinone oxidoreductase chain 5: nad5 (D9L16_mgp08); NADH-ubiquinone oxidoreductase chain 6: nad6 (D9L16_mgp12); NADH dehydrogenase (ubiquinone) Fe-S protein 1: MRET_1953; NADH dehydrogenase (ubiquinone) Fe-S protein 2: MRET_3757; NADH dehydrogenase (ubiquinone) Fe-S protein 3: MRET_2131; NADH dehydrogenase (ubiquinone) Fe-S protein 7: MRET_1104; NADH dehydrogenase (ubiquinone) Fe-S protein 8: MRET_4312; NADH dehydrogenase (ubiquinone) flavoprotein 1: MRET_0090; NADH dehydrogenase (ubiquinone) flavoprotein 2: MRET_4306.
Ubiquinone + Succinate <=> Ubiquinol + Fumarate (R13223, EC 1.3.5.1). Catalysed by succinate dehydrogenase (ubiquinone) flavoprotein subunit: MRET_2097; succinate dehydrogenase (ubiquinone) iron-sulfur subunit: MRET_1378.
D-Ribose 5-phosphate <=> 5-Phospho-alpha-D-ribose 1-diphosphate. ATP + D-Ribose 5-phosphate <=> AMP + 5-Phospho-alpha-D-ribose 1-diphosphate (R01049, EC 2.7.6.1). Catalysed by ribose-phosphate pyrophosphokinase: MRET_3552, MRET_3974.
(Glc)3 (GlcNAc)2 (Man)9 (PP-Dol)1 + Protein asparagine <=> Dolichyl diphosphate + (Glc)3 (GlcNAc)2 (Man)9 (Asn)1. Protein asparagine + G00008 <=> Dolichyl diphosphate + G00009 (R05976, EC 2.4.99.18). Catalysed by dolichyl-diphosphooligosaccharide---protein glycosyltransferase subunit 4: MRET_3283; dolichyl-diphosphooligosaccharide---protein glycosyltransferase: MRET_0609; dolichyl-diphosphooligosaccharide---protein glycosyltransferase subunit 1 (ribophorin I): MRET_0039; dolichyl-diphosphooligosaccharide---protein glycosyltransferase subunit DAD1/OST2: MRET_3660; dolichyl-diphosphooligosaccharide---protein glycosyltransferase subunit 3/6: MRET_3325; dolichyl-diphosphooligosaccharide---protein glycosyltransferase subunit DDOST/WBP1: MRET_0008.
ADP + Orthophosphate <=> ATP + H2O. ATP + H2O <=> ADP + Orthophosphate (R00086, EC 3.6.1.5). Catalysed by Golgi apyrase: MRET_2664.
D-Ribose 5-phosphate + D-Glyceraldehyde 3-phosphate + L-Glutamine <=> Pyridoxal phosphate. D-Ribose 5-phosphate + D-Glyceraldehyde 3-phosphate + L-Glutamine <=> Pyridoxal phosphate + L-Glutamate + 3 H2O + Orthophosphate (R10089, EC 4.3.3.6). Catalysed by pyridoxal 5'-phosphate synthase pdxS subunit: MRET_1542; pyridoxal 5'-phosphate synthase pdxT subunit: MRET_1522.
2-Oxoadipate <=> Glutaryl-CoA. 2-Oxoadipate + CoA + NAD+ <=> Glutaryl-CoA + CO2 + NADH + H+ (R01933, EC 1.2.1.-). Catalysed by dihydrolipoyl dehydrogenase: MRET_3173; 2-oxoglutarate dehydrogenase E2 component (dihydrolipoamide succinyltransferase): MRET_1347.
Anhydromevalonyl-CoA + N5-Hydroxy-L-ornithine <=> N5-Anhydromevalonyl-N5-hydroxy-L-ornithine. N5-Hydroxy-L-ornithine + Anhydromevalonyl-CoA <=> N5-Anhydromevalonyl-N5-hydroxy-L-ornithine + CoA (R13753, EC 2.3.1.-). Catalysed by N5-hydroxy-L-ornithine N5-transacylase: MRET_2633.
N5-Acetyl-N5-hydroxy-L-ornithine <=> Ferricrocin. 3 N5-Acetyl-N5-hydroxy-L-ornithine + 2 Glycine + L-Serine <=> Ferricrocin (R13750). Catalysed by ferricrocin synthase: MRET_0679.
Octanoic acid <=> [Lipoyl-carrier protein E2]-N6-octanoyl-L-lysine. ATP + Octanoic acid + Lipoyl-carrier protein E2 <=> [Lipoyl-carrier protein E2]-N6-octanoyl-L-lysine + AMP + Diphosphate (R12429, EC 6.3.1.20). Catalysed by lipoate---protein ligase: MRET_3893.
Hexadecanoic acid <=> Palmitoyl-CoA. Palmitoyl-CoA + H2O <=> CoA + Hexadecanoic acid (R01274, EC 3.1.2.22). Catalysed by palmitoyl-protein thioesterase: MRET_3942.
Retinol <=> Retinal. Retinol + NAD+ <=> Retinal + NADH + H+ (R02124, EC 1.1.1.1). Catalysed by S-(hydroxymethyl)glutathione dehydrogenase / alcohol dehydrogenase: MRET_1278.
CoA <=> Acyl-carrier protein. CoA + Apo-[acyl-carrier protein] <=> Adenosine 3',5'-bisphosphate + Acyl-carrier protein (R01625, EC 2.7.8.-). Catalysed by 4'-phosphopantetheinyl transferase: MRET_2190.
Acetoacetyl-CoA <=> Acetoacetate. Succinyl-CoA + Acetoacetate <=> Succinate + Acetoacetyl-CoA (R00410, EC 2.8.3.5). Catalysed by 3-oxoacid CoA-transferase: MRET_2205.
Acetoacetyl-CoA <=> Acetoacetate. ATP + Acetoacetate + CoA <=> AMP + Diphosphate + Acetoacetyl-CoA (R01357, EC 6.2.1.16). Catalysed by acetoacetyl-CoA synthetase: MRET_0699.
Episterol <=> 5,7,24(28)-Ergostatrienol. Episterol + 2 Ferrocytochrome b5 + Oxygen + 2 H+ <=> 5,7,24(28)-Ergostatrienol + 2 Ferricytochrome b5 + 2 H2O (R07505). Catalysed by Delta7-sterol 5-desaturase: MRET_1111.
Carnosine <=> beta-Alanyl-N(pi)-methyl-L-histidine. S-Adenosyl-L-methionine + Carnosine <=> S-Adenosyl-L-homocysteine + beta-Alanyl-N(pi)-methyl-L-histidine (R02144, EC 2.1.1.22). Catalysed by carnosine N-methyltransferase: MRET_2153.
3-Oxopropanoate <=> beta-Alanine. beta-Alanine + 2-Oxoglutarate <=> 3-Oxopropanoate + L-Glutamate (R00908, EC 2.6.1.19). Catalysed by 4-aminobutyrate aminotransferase: MRET_2610.
Propanoyl-CoA <=> 2-Methylacetoacetyl-CoA. Propanoyl-CoA + Acetyl-CoA <=> CoA + 2-Methylacetoacetyl-CoA (R00927, EC 2.3.1.16). Catalysed by acetyl-CoA acyltransferase 2: MRET_4021; acetyl-CoA acyltransferase 1: MRET_0926.
L-Glutamate <=> L-Glutamine. L-Glutamine + H2O <=> L-Glutamate + Ammonia (R00256, EC 6.3.5.5). Catalysed by carbamoyl-phosphate synthase large subunit: MRET_1506; carbamoyl-phosphate synthase small subunit: MRET_0800; carbamoyl-phosphate synthase / aspartate carbamoyltransferase: MRET_3870.
2-Oxoglutaramate <=> 2-Oxoglutarate. 2-Oxoglutaramate + H2O <=> 2-Oxoglutarate + Ammonia (R00269, EC 3.5.1.3). Catalysed by omega-amidase: MRET_2507.
2-Oxoglutarate <=> L-Glutamate. 2 L-Glutamate + NAD+ <=> L-Glutamine + 2-Oxoglutarate + NADH + H+ (R00093, EC 1.4.1.14). Catalysed by glutamate synthase (NADH): MRET_1549.
L-Glutamate <=> (S)-1-Pyrroline-5-carboxylate. (S)-1-Pyrroline-5-carboxylate + NAD+ + 2 H2O <=> L-Glutamate + NADH + H+ (R00707, EC 1.2.1.88). Catalysed by 1-pyrroline-5-carboxylate dehydrogenase: MRET_4089.
2-Oxoglutarate <=> L-Glutamate. L-Glutamate + NAD+ + H2O <=> 2-Oxoglutarate + Ammonia + NADH + H+ (R00243, EC 1.4.1.2). Catalysed by glutamate dehydrogenase: MRET_2957.
Glycine + 2-Oxoglutarate <=> Glyoxylate + L-Glutamate. Glycine + H2O + Oxygen <=> Glyoxylate + Ammonia + Hydrogen peroxide (R00366, EC 1.4.3.3). Catalysed by D-amino-acid oxidase: MRET_0856.
Glyoxylate <=> Glycolate. Glycolate + NADP+ <=> Glyoxylate + NADPH + H+ (R00465, EC 1.1.1.79). Catalysed by glyoxylate/hydroxypyruvate reductase: MRET_0894.
(4R)-4-Hydroxy-2-oxoglutarate <=> L-erythro-4-Hydroxyglutamate. L-erythro-4-Hydroxyglutamate + 2-Oxoglutarate <=> (4R)-4-Hydroxy-2-oxoglutarate + L-Glutamate (R05052, EC 2.6.1.1). Catalysed by aspartate aminotransferase, cytoplasmic: MRET_0908; aspartate aminotransferase, mitochondrial: MRET_2638.
L-erythro-4-Hydroxyglutamate <=> L-1-Pyrroline-3-hydroxy-5-carboxylate. L-1-Pyrroline-3-hydroxy-5-carboxylate + NAD+ + 2 H2O <=> L-erythro-4-Hydroxyglutamate + NADH + H+ (R04444, EC 1.2.1.88). Catalysed by 1-pyrroline-5-carboxylate dehydrogenase: MRET_4089.
L-erythro-4-Hydroxyglutamate <=> L-1-Pyrroline-3-hydroxy-5-carboxylate. L-1-Pyrroline-3-hydroxy-5-carboxylate + NADP+ + 2 H2O <=> L-erythro-4-Hydroxyglutamate + NADPH + H+ (R04445, EC 1.2.1.88). Catalysed by 1-pyrroline-5-carboxylate dehydrogenase: MRET_4089.
L-erythro-4-Hydroxyglutamate <=> L-4-Hydroxyglutamate semialdehyde. L-erythro-4-Hydroxyglutamate + NADH + H+ <=> L-4-Hydroxyglutamate semialdehyde + NAD+ + H2O (R05051, EC 1.2.1.88). Catalysed by 1-pyrroline-5-carboxylate dehydrogenase: MRET_4089.
L-Serine + Glyoxylate <=> Glycine + Hydroxypyruvate. L-Serine + Pyruvate <=> Hydroxypyruvate + L-Alanine (R00585, EC 2.6.1.51). Catalysed by alanine-glyoxylate transaminase / serine-glyoxylate transaminase / serine-pyruvate transaminase: MRET_2093.
Pyridoxine <=> Pyridoxine phosphate. ATP + Pyridoxine <=> ADP + Pyridoxine phosphate (R01909, EC 2.7.1.35). Catalysed by pyridoxine kinase: MRET_0849.
Pyridoxine <=> Pyridoxine phosphate. Pyridoxine + Orthophosphate <=> Pyridoxine phosphate + H2O (R01911, EC 3.1.3.74). Catalysed by pyridoxal phosphate phosphatase PHOSPHO2: MRET_0683.
Glycine <=> L-Threonine. L-Threonine <=> Glycine + Acetaldehyde (R00751, EC 4.1.2.48). Catalysed by threonine aldolase: MRET_1861.
Pyruvate <=> (S)-Lactate. (S)-Lactate + 2 Ferricytochrome c <=> Pyruvate + 2 Ferrocytochrome c + 2 H+ (R00196, EC 1.1.2.3). Catalysed by L-lactate dehydrogenase (cytochrome): MRET_2483.
(S)-Lactate <=> Acetate. (S)-Lactate + Oxygen <=> Acetate + CO2 + H2O (R00319, EC 1.13.12.4). Catalysed by lactate 2-monooxygenase: MRET_3385, MRET_3388.
Acetate <=> Acetyl adenylate. ATP + Acetate <=> Diphosphate + Acetyl adenylate (R00316, EC 6.2.1.1). Catalysed by acetyl-CoA synthetase: MRET_1326.
Acetyl adenylate <=> Acetyl-CoA. Acetyl adenylate + CoA <=> AMP + Acetyl-CoA (R00236, EC 6.2.1.1). Catalysed by acetyl-CoA synthetase: MRET_1326.
Acetaldehyde <=> Acetate. Acetaldehyde + NAD+ + H2O <=> Acetate + NADH + H+ (R00710, EC 1.2.1.3). Catalysed by aldehyde dehydrogenase (NAD+): MRET_3625.
Acetyl phosphate <=> Acetate. Acetyl phosphate + H2O <=> Acetate + Orthophosphate (R00317, EC 3.6.1.7). Catalysed by acylphosphatase: MRET_3274.
Pyruvate <=> Acetyl-CoA. Pyruvate + CoA + NAD+ <=> Acetyl-CoA + CO2 + NADH + H+ (R00209, EC 1.2.1.104). Catalysed by pyruvate dehydrogenase E1 component subunit alpha: MRET_1554; pyruvate dehydrogenase E1 component subunit beta: MRET_0297; dihydrolipoyl dehydrogenase: MRET_3173; pyruvate dehydrogenase E2 component (dihydrolipoyllysine-residue acetyltransferase): MRET_2579.
L-Cysteate <=> 3-Sulfopyruvate. L-Cysteate + 2-Oxoglutarate <=> 3-Sulfopyruvate + L-Glutamate (R02433, EC 2.6.1.1). Catalysed by aspartate aminotransferase, cytoplasmic: MRET_0908; aspartate aminotransferase, mitochondrial: MRET_2638.
Pyruvate <=> Mercaptopyruvate. Mercaptopyruvate + Thioredoxin <=> Hydrogen sulfide + Pyruvate + Thioredoxin disulfide (R03105, EC 2.8.1.2). Catalysed by thiosulfate/3-mercaptopyruvate sulfurtransferase: MRET_2806.
3-Sulfinylpyruvate <=> 3-Sulfino-L-alanine. 3-Sulfino-L-alanine + 2-Oxoglutarate <=> 3-Sulfinylpyruvate + L-Glutamate (R02619, EC 2.6.1.1). Catalysed by aspartate aminotransferase, cytoplasmic: MRET_0908; aspartate aminotransferase, mitochondrial: MRET_2638.
L-Cysteine + [Enzyme]-cysteine <=> [Enzyme]-S-sulfanylcysteine. [Enzyme]-cysteine + L-Cysteine <=> [Enzyme]-S-sulfanylcysteine + L-Alanine (R07460, EC 2.8.1.7). Catalysed by cysteine desulfurase: MRET_0035.
3-Sulfino-L-alanine <=> Hypotaurine. 3-Sulfino-L-alanine <=> Hypotaurine + CO2 (R02466, EC 4.1.1.15). Catalysed by glutamate decarboxylase: MRET_2727.
Taurine <=> L-Cysteate. L-Cysteate <=> Taurine + CO2 (R01682, EC 4.1.1.15). Catalysed by glutamate decarboxylase: MRET_2727.
Pyruvate <=> (R)-Lactate. Pyruvate + (R)-2-Hydroxyglutarate <=> (R)-Lactate + 2-Oxoglutarate (R11593, EC 1.1.99.40). Catalysed by (R)-2-hydroxyglutarate---pyruvate transhydrogenase: MRET_3321.
Mercaptopyruvate <=> L-Cysteine. L-Cysteine + 2-Oxoglutarate <=> Mercaptopyruvate + Glutamate (R00896, EC 2.6.1.1). Catalysed by aspartate aminotransferase, cytoplasmic: MRET_0908; aspartate aminotransferase, mitochondrial: MRET_2638.
Phosphoenolpyruvate <=> Pyruvate. Nucleoside triphosphate + Pyruvate <=> NDP + Phosphoenolpyruvate (R02320, EC 2.7.1.40). Catalysed by pyruvate kinase: MRET_2401.
Glyoxylate <=> Glycolate. Glycolate + NAD+ <=> Glyoxylate + NADH + H+ (R00717, EC 1.1.1.26). Catalysed by glyoxylate reductase: MRET_4059.
2-Oxoglutarate <=> Succinyl-CoA. 2-Oxoglutarate + CoA + NAD+ <=> Succinyl-CoA + CO2 + NADH + H+ (R08549, EC 1.2.1.105). Catalysed by 2-oxoglutarate dehydrogenase E1 component: MRET_2956; dihydrolipoyl dehydrogenase: MRET_3173; 2-oxoglutarate dehydrogenase E2 component (dihydrolipoamide succinyltransferase): MRET_1347.
trans,trans-Farnesyl diphosphate <=> Squalene. 2 trans,trans-Farnesyl diphosphate + NADPH + H+ <=> Squalene + 2 Diphosphate + NADP+ (R06223, EC 2.5.1.21). Catalysed by farnesyl-diphosphate farnesyltransferase: MRET_2411.
Lanosterol <=> 4,4-Dimethyl-5alpha-cholesta-8,14,24-trien-3beta-ol. Lanosterol + 6 Reduced ferredoxin + 6 H+ + 3 Oxygen <=> 4,4-Dimethyl-5alpha-cholesta-8,14,24-trien-3beta-ol + Formate + 6 Oxidized ferredoxin + 4 H2O (R12323, EC 1.14.15.36). Catalysed by sterol 14alpha-demethylase: MRET_3233.
2-Methylpropanoyl-CoA <=> 2-Methylprop-2-enoyl-CoA. 2-Methylpropanoyl-CoA + Acceptor <=> 2-Methylprop-2-enoyl-CoA + Reduced acceptor (R02661, EC 1.3.8.5, 1.3.8.7). Catalysed by acyl-CoA dehydrogenase: MRET_2124; short-chain 2-methylacyl-CoA dehydrogenase: MRET_3963.
2-Methylprop-2-enoyl-CoA <=> (S)-3-Hydroxyisobutyryl-CoA. 2-Methylprop-2-enoyl-CoA + H2O <=> (S)-3-Hydroxyisobutyryl-CoA (R04224, EC 4.2.1.17). Catalysed by enoyl-CoA hydratase: MRET_2237.
(S)-3-Hydroxyisobutyryl-CoA <=> (S)-3-Hydroxyisobutyrate. (S)-3-Hydroxyisobutyryl-CoA + H2O <=> CoA + (S)-3-Hydroxyisobutyrate (R05064, EC 3.1.2.4). Catalysed by 3-hydroxyisobutyryl-CoA hydrolase: MRET_1320.
(S)-Methylmalonate semialdehyde <=> Methylmalonate. (S)-Methylmalonate semialdehyde + NAD+ + H2O <=> Methylmalonate + NADH + H+ (R03869, EC 1.2.1.3). Catalysed by aldehyde dehydrogenase (NAD+): MRET_3625.
(9Z,12Z,15Z)-Octadecatrienoic acid <=> Phosphatidylcholine. Phosphatidylcholine + H2O <=> 1-Acyl-sn-glycero-3-phosphocholine + (9Z,12Z,15Z)-Octadecatrienoic acid (R07859, EC 3.1.1.4). Catalysed by cytosolic phospholipase A2: MRET_3847.
Phosphatidylcholine <=> Phosphatidate. Phosphatidylcholine + H2O <=> Phosphatidate + Choline (R01310, EC 3.1.4.4). Catalysed by phospholipase D1/2: MRET_0982.
3-Fumarylpyruvate <=> Fumarate + Pyruvate. 3-Fumarylpyruvate + H2O <=> Fumarate + Pyruvate (R01085, EC 3.7.1.5). Catalysed by acylpyruvate hydrolase: MRET_0331.
L-Phenylalanine <=> Phenethylamine. L-Phenylalanine <=> Phenethylamine + CO2 (R00699, EC 4.1.1.28). Catalysed by aromatic-L-amino-acid/L-tryptophan decarboxylase: MRET_2673.
Caffeate <=> Caffeoyl-CoA. ATP + Caffeate + CoA <=> AMP + Diphosphate + Caffeoyl-CoA (R01943, EC 6.2.1.12). Catalysed by 4-coumarate--CoA ligase: MRET_0077.
Ferulate <=> Feruloyl-CoA. ATP + Ferulate + CoA <=> AMP + Diphosphate + Feruloyl-CoA (R02194, EC 6.2.1.12). Catalysed by 4-coumarate--CoA ligase: MRET_0077.
Sinapate <=> Sinapoyl-CoA. ATP + Sinapate + CoA <=> AMP + Diphosphate + Sinapoyl-CoA (R02221, EC 6.2.1.12). Catalysed by 4-coumarate--CoA ligase: MRET_0077.
5-Hydroxyferulic acid <=> 5-Hydroxyferuloyl-CoA. 5-Hydroxyferulic acid + CoA + ATP <=> 5-Hydroxyferuloyl-CoA + AMP + Diphosphate (R06583, EC 6.2.1.12). Catalysed by 4-coumarate--CoA ligase: MRET_0077.
D-Ribulose 5-phosphate <=> D-Ribulose. ATP + D-Ribulose <=> ADP + D-Ribulose 5-phosphate (R01526, EC 2.7.1.47). Catalysed by D-ribulokinase: MRET_1279.
GMP <=> GDP. GDP + H2O <=> GMP + Orthophosphate (R00328, EC 3.6.1.5). Catalysed by Golgi apyrase: MRET_2664.
GDP <=> GTP. GTP + H2O <=> GDP + Orthophosphate (R00335, EC 3.6.1.5). Catalysed by Golgi apyrase: MRET_2664.
Guanosine 3'-diphosphate 5'-triphosphate <=> Guanosine 3',5'-bis(diphosphate). Guanosine 3'-diphosphate 5'-triphosphate + H2O <=> Guanosine 3',5'-bis(diphosphate) + Orthophosphate (R03409, EC 3.6.1.11). Catalysed by exopolyphosphatase: MRET_2782, MRET_3304.
GDP <=> GTP. GTP + Pyruvate <=> GDP + Phosphoenolpyruvate (R00430, EC 2.7.1.40). Catalysed by pyruvate kinase: MRET_2401.
GTP <=> 3',5'-Cyclic GMP. GTP <=> 3',5'-Cyclic GMP + Diphosphate (R00434, EC 4.6.1.1). Catalysed by adenylate cyclase: MRET_0712.
Xanthosine 5'-phosphate <=> Xanthosine. Xanthosine 5'-phosphate + H2O <=> Xanthosine + Orthophosphate (R02719, EC 3.1.3.5). Catalysed by 5'-nucleotidase: MRET_2336.
dGTP <=> dGMP. dGTP + H2O <=> dGMP + Diphosphate (R01855, EC 3.6.1.-). Catalysed by XTP/dITP diphosphohydrolase: MRET_1483.
Deoxyguanosine <=> dGMP. dGMP + H2O <=> Deoxyguanosine + Orthophosphate (R01968, EC 3.1.3.5). Catalysed by 5'-nucleotidase: MRET_2336.
Dihydrofolate <=> Folate. Dihydrofolate + NAD+ <=> Folate + NADH + H+ (R02235, EC 1.5.1.3). Catalysed by dihydrofolate reductase: MRET_2380.
Folate <=> Tetrahydrofolate. Tetrahydrofolate + 2 NAD+ <=> Folate + 2 NADH + 2 H+ (R00937, EC 1.5.1.3). Catalysed by dihydrofolate reductase: MRET_2380.
5,10-Methylenetetrahydrofolate <=> 5-Methyltetrahydrofolate. 5-Methyltetrahydrofolate + NADP+ <=> 5,10-Methylenetetrahydrofolate + NADPH + H+ (R01224, EC 1.5.1.53). Catalysed by methylenetetrahydrofolate reductase (NADPH): MRET_0589, MRET_0910.
Folinic acid <=> 5,10-Methenyltetrahydrofolate. ATP + Folinic acid + H+ <=> ADP + Orthophosphate + 5,10-Methenyltetrahydrofolate (R02301, EC 6.3.3.2). Catalysed by 5-formyltetrahydrofolate cyclo-ligase: MRET_0211.
Tetrahydrofolate <=> 10-Formyltetrahydrofolate. L-Methionyl-tRNA + 10-Formyltetrahydrofolate <=> Tetrahydrofolate + N-Formylmethionyl-tRNA (R03940, EC 2.1.2.9). Catalysed by methionyl-tRNA formyltransferase: MRET_1840.
Tetrahydrofolate <=> 5,10-Methenyltetrahydrofolate. 5'-Phosphoribosylglycinamide + 5,10-Methenyltetrahydrofolate + H2O <=> 5'-Phosphoribosyl-N-formylglycinamide + Tetrahydrofolate (R04326, EC 2.1.2.2). Catalysed by phosphoribosylglycinamide formyltransferase: MRET_2999.
Folate <=> Tetrahydrofolate. Tetrahydrofolate + 2 NADP+ <=> Folate + 2 NADPH + 2 H+ (R00940, EC 1.5.1.3). Catalysed by dihydrofolate reductase: MRET_2380.
Dihydrofolate <=> Folate. Dihydrofolate + NADP+ <=> Folate + NADPH + H+ (R02236, EC 1.5.1.3). Catalysed by dihydrofolate reductase: MRET_2380.
Thiosulfate <=> Sulfite. Thiosulfate + Cyanide ion <=> Sulfite + Thiocyanate (R01931, EC 2.8.1.1). Catalysed by thiosulfate/3-mercaptopyruvate sulfurtransferase: MRET_2806.
Sulfate <=> Adenylyl sulfate. ADP + Sulfate <=> Orthophosphate + Adenylyl sulfate (R00530, EC 2.7.7.5). Catalysed by sulfate adenylyltransferase (ADP) / ATP adenylyltransferase: MRET_0327.
Adenylyl sulfate <=> P1,P4-Bis(5'-adenosyl)tetraphosphate. Adenylyl sulfate + ATP <=> Sulfate + P1,P4-Bis(5'-adenosyl)tetraphosphate (R01618, EC 2.7.7.53). Catalysed by sulfate adenylyltransferase (ADP) / ATP adenylyltransferase: MRET_0327.
ADP <=> AMP. ADP + H2O <=> AMP + Orthophosphate (R00122, EC 3.6.1.5). Catalysed by Golgi apyrase: MRET_2664.
AMP <=> Adenosine. ATP + Adenosine <=> ADP + AMP (R00185, EC 2.7.1.20). Catalysed by adenosine kinase: MRET_0094.
AMP <=> Adenine. AMP + Diphosphate <=> Adenine + 5-Phospho-alpha-D-ribose 1-diphosphate (R00190, EC 2.4.2.7). Catalysed by adenine phosphoribosyltransferase: MRET_2058.
P1,P4-Bis(5'-adenosyl)tetraphosphate <=> ADP. ADP + ATP <=> Orthophosphate + P1,P4-Bis(5'-adenosyl)tetraphosphate (R00126, EC 2.7.7.53). Catalysed by sulfate adenylyltransferase (ADP) / ATP adenylyltransferase: MRET_0327.
ATP <=> 3',5'-Cyclic AMP. ATP <=> 3',5'-Cyclic AMP + Diphosphate (R00089, EC 4.6.1.1). Catalysed by adenylate cyclase: MRET_0712.
dATP <=> dADP. dATP + Pyruvate <=> dADP + Phosphoenolpyruvate (R01138, EC 2.7.1.40). Catalysed by pyruvate kinase: MRET_2401.
dADP <=> dAMP. ATP + dAMP <=> ADP + dADP (R01547, EC 2.7.4.3). Catalysed by adenylate kinase: MRET_4315; adenylate kinase: MRET_2086.
dAMP <=> Deoxyadenosine. dAMP + H2O <=> Deoxyadenosine + Orthophosphate (R02088, EC 3.1.3.5). Catalysed by 5'-nucleotidase: MRET_2336.
Hydrogen sulfide <=> S-Sulfanylglutathione. Hydrogen sulfide + Glutathione + Quinone <=> S-Sulfanylglutathione + Hydroquinone (R11929, EC 1.8.5.8). Catalysed by eukaryotic sulfide quinone oxidoreductase: MRET_2870.
L-Methionine <=> L-Methionine S-oxide. L-Methionine + Thioredoxin disulfide + H2O <=> L-Methionine S-oxide + Thioredoxin (R02025, EC 1.8.4.14). Catalysed by L-methionine (R)-S-oxide reductase: MRET_2763.
1-(5'-Phosphoribosyl)-5-amino-4-imidazolecarboxamide <=> 5-Amino-4-imidazolecarboxyamide. 1-(5'-Phosphoribosyl)-5-amino-4-imidazolecarboxamide + Diphosphate <=> 5-Amino-4-imidazolecarboxyamide + 5-Phospho-alpha-D-ribose 1-diphosphate (R04378, EC 2.4.2.7). Catalysed by adenine phosphoribosyltransferase: MRET_2058.
Dimethylallyl diphosphate <=> tRNA containing 6-isopentenyladenosine. Dimethylallyl diphosphate + tRNA adenine <=> Diphosphate + tRNA containing 6-isopentenyladenosine (R01122, EC 2.5.1.75). Catalysed by tRNA dimethylallyltransferase: MRET_2396.
D-Fructose <=> D-Fructose 6-phosphate. ATP + D-Fructose <=> ADP + D-Fructose 6-phosphate (R00760, EC 2.7.1.1). Catalysed by hexokinase: MRET_2854.
D-Fructose 1-phosphate <=> Glycerone phosphate. D-Fructose 1-phosphate <=> Glycerone phosphate + D-Glyceraldehyde (R02568, EC 4.1.2.13). Catalysed by fructose-bisphosphate aldolase, class II: MRET_0291.
alpha-D-Glucose <=> beta-D-Glucose (R01602, EC 5.1.3.3). Catalysed by aldose 1-epimerase: MRET_0652.
beta-D-Glucose <=> beta-D-Glucose 6-phosphate. ATP + beta-D-Glucose <=> ADP + beta-D-Glucose 6-phosphate (R01600, EC 2.7.1.1). Catalysed by hexokinase: MRET_2854.
CMP <=> Cytidine. CMP + H2O <=> Cytidine + Orthophosphate (R00511, EC 3.1.3.5). Catalysed by 5'-nucleotidase: MRET_2336.
Cytidine <=> Uridine. Cytidine + H2O <=> Uridine + Ammonia (R01878, EC 3.5.4.5). Catalysed by cytidine deaminase: MRET_2076.
Uracil <=> Pseudouridine 5'-phosphate. Uracil + D-Ribose 5-phosphate <=> Pseudouridine 5'-phosphate + H2O (R01055, EC 4.2.1.70). Catalysed by pseudouridylate synthase / pseudouridine kinase: MRET_0136.
CMP <=> Cytidine. ATP + Cytidine <=> ADP + CMP (R00513, EC 2.7.1.48). Catalysed by uridine kinase: MRET_1955.
CMP <=> Cytidine. UTP + Cytidine <=> UDP + CMP (R00516). Catalysed by uridine kinase: MRET_1955.
CMP <=> Cytidine. GTP + Cytidine <=> GDP + CMP (R00517, EC 2.7.1.48). Catalysed by uridine kinase: MRET_1955.
CMP <=> Cytidine. dATP + Cytidine <=> dADP + CMP (R01548). Catalysed by uridine kinase: MRET_1955.
CMP <=> Cytidine. dGTP + Cytidine <=> dGDP + CMP (R02091). Catalysed by uridine kinase: MRET_1955.
CMP <=> Cytidine. dCTP + Cytidine <=> dCDP + CMP (R02371). Catalysed by uridine kinase: MRET_1955.
CMP <=> Cytidine. dUTP + Cytidine <=> dUDP + CMP (R02372). Catalysed by uridine kinase: MRET_1955.
CTP <=> CDP. CTP + H2O <=> CDP + Orthophosphate (R00569, EC 3.6.1.5). Catalysed by Golgi apyrase: MRET_2664.
CDP <=> CMP. ATP + CMP <=> ADP + CDP (R00512, EC 2.7.4.14). Catalysed by UMP-CMP kinase: MRET_4207.
CDP <=> CMP. CDP + H2O <=> CMP + Orthophosphate (R00514, EC 3.6.1.5). Catalysed by Golgi apyrase: MRET_2664.
UTP <=> UDP. UTP + H2O <=> UDP + Orthophosphate (R00159, EC 3.6.1.5). Catalysed by Golgi apyrase: MRET_2664.
dUDP <=> dUMP. ATP + dUMP <=> ADP + dUDP (R02098, EC 2.7.4.9). Catalysed by dTMP kinase: MRET_0303.
dUMP <=> dCMP. dCMP + H2O <=> dUMP + Ammonia (R01663, EC 3.5.4.12). Catalysed by dCMP deaminase: MRET_0242.
D-Proline <=> 1-Pyrroline-2-carboxylate. D-Proline + Oxygen <=> 1-Pyrroline-2-carboxylate + Hydrogen peroxide (R02894, EC 1.4.3.3). Catalysed by D-amino-acid oxidase: MRET_0856.
L-Serine <=> 5,10-Methylenetetrahydromethanopterin. L-Serine + 5,6,7,8-Tetrahydromethanopterin <=> 5,10-Methylenetetrahydromethanopterin + Glycine + H2O (R09099, EC 2.1.2.1). Catalysed by glycine hydroxymethyltransferase: MRET_0897.
UDP-N-acetyl-alpha-D-glucosamine <=> Chitin. UDP-N-acetyl-alpha-D-glucosamine + Chitin <=> UDP + Chitin (R02335, EC 2.4.1.16). Catalysed by chitin synthase: MRET_0320, MRET_1651, MRET_2608, MRET_2951, MRET_3349, MRET_3894.
